NT5004 (franciscozorrilla/melanie_screen_GEMs): Lipids
Organism: an organism or community that the file does not name
3 reactions and 6 genes.
The model file names no subsystems; reactions are grouped by the subsystem or pathway that their identifiers have in BiGG, VMH, KEGG or MetaCyc, so a group may be only a fragment of its pathway.

1. Acyl CoA dehydrogenase  decanoyl CoA, EC 1.1.1, 1.3.99.3
   Nicotinamide adenine dinucleotide + Decanoyl CoA <-> Trans-Dec-2-enoyl-CoA + H+ + Nicotinamide adenine dinucleotide - reduced  (cytosol)
   Genes: NZ_CP040530_1_4549

2. Acyl CoA dehydrogenase  dodecanoyl CoA
   Nicotinamide adenine dinucleotide + Dodecanoyl CoA n C120CoA <-> H+ + Nicotinamide adenine dinucleotide - reduced + Trans Dodec 2 enoyl CoA  (cytosol)
   Genes: NZ_CP040530_1_4549

3. B-ketoacyl synthetase (n-C14:0), EC 2.3.1.41
   Acetyl-CoA + 17 H+ + 6 Malonyl-CoA + 12 Nicotinamide adenine dinucleotide phosphate - reduced -> 6 CO2 + 7 Coenzyme A + 5 H2O + 12 Nicotinamide adenine dinucleotide phosphate + Tetradecanoate (n-C14:0)  (cytosol)
   Genes: (NZ_CP040530_1_1242 and NZ_CP040530_1_2832) or (NZ_CP040530_1_1242 and NZ_CP040530_1_1666 and NZ_CP040530_1_3508) or (NZ_CP040530_1_1242 and NZ_CP040530_1_1666 and NZ_CP040530_1_1730 and NZ_CP040530_1_3508)

Genes: NZ_CP040530_1_4549, NZ_CP040530_1_1242, NZ_CP040530_1_2832, NZ_CP040530_1_1666, NZ_CP040530_1_3508, NZ_CP040530_1_1730